Reactions with no subsystem in Levilactobacillus brevis (part 2 of 2)
Subsystem of Lactobacillus brevis strain TMW 1.2111 (Tjmoutinho/Lactobacillus), a genome-scale metabolic model of Levilactobacillus brevis. It holds 296 reactions and 239 genes.

reaction | equation | compartment | EC | gene rule | PMID
rxn08296_c: diacylglycerol kinase (n-C14:1) | ATP + 1,2-Diacyl-sn-glycerol ditetradec-7-enoyl ⇌ ADP + 1,2-ditetradec-7-enoyl-sn-glycerol 3-phosphate | cytosol | 2.7.1.107 | 1580__SBML_DOTxSBML_DOT__peg_._1529 | -
rxn08308_c: CDP-diacylglycerol synthetase (n-C14:1) | CTP + 1,2-ditetradec-7-enoyl-sn-glycerol 3-phosphate ⇌ PPi + H+ + CDP-1,2-ditetradec-7-enoylglycerol | cytosol | 2.7.7.41 | 1580__SBML_DOTxSBML_DOT__peg_._1590 | -
rxn08971_c: NADH dehydrogenase (menaquinone-8 & 0 protons) | NADH + H+ + Menaquinone 8 → NAD + Menaquinol 8 | cytosol | 1.6.5.3 | 1580__SBML_DOTxSBML_DOT__peg_._413 | -
rxn08976_c: quinone reductase | NADH + H+ + 2-Demethylmenaquinone 8 → NAD + 2-Demethylmenaquinol 8 | cytosol | 1.6.5.2, 1.6.5.3 | 1580__SBML_DOTxSBML_DOT__peg_._413 | -
rxn02703_c: ATP:sedoheptulose 1-phosphotransferase | ATP + Volemulose ⇌ ADP + Sedoheptulose 1-phosphate | cytosol | 2.7.1.3 | 1580__SBML_DOTxSBML_DOT__peg_._2106 | -
rxn08521_c: reduced-riboflavin:NAD+ oxidoreductase | NADH + 2 H+ + Riboflavin ⇌ NAD + Reduced riboflavin | cytosol | 1.5.1.30, 1.5.1.41 | 1580__SBML_DOTxSBML_DOT__peg_._1233 | -
rxn02113_c: 2-Acetolactate carboxy-lyase | H+ + ALCTT → CO2 + ACTN | cytosol | 4.1.1.5 | 1580__SBML_DOTxSBML_DOT__peg_._619 | -
rxn10060_c: NAD kinase (dTTP) | NAD + TTP ⇌ NADP + H+ + dTDP | cytosol | 2.7.1.23 | 1580__SBML_DOTxSBML_DOT__peg_._1725 | -
rxn12638_c: methionyl aminopeptidase | H2O + gly-pro-L → Glycine + L-Proline | cytosol | - | (1580__SBML_DOTxSBML_DOT__peg_._2281 or 1580__SBML_DOTxSBML_DOT__peg_._2372) or 1580__SBML_DOTxSBML_DOT__peg_._1229 | -
rxn08792_c: lactate oxidation | L-Lactate + Ubiquinone-8 → Pyruvate + Ubiquinol-8 | cytosol | 1.1.2.3 | 1580__SBML_DOTxSBML_DOT__peg_._1655 or 1580__SBML_DOTxSBML_DOT__peg_._653 | -
rxn02185_c: 2-Acetolactate pyruvate-lyase (carboxylating) | TPP + ALCTT ⇌ Pyruvate + 2-Hydroxyethyl-ThPP | cytosol | 2.2.1.6 | 1580__SBML_DOTxSBML_DOT__peg_._617 or 1580__SBML_DOTxSBML_DOT__peg_._618 | -
rxn10256_c: isopentadecanoyl-Diacylglycerol kinase | ATP + 1,2-Diisopentadecanoyl-sn-glycerol ⇌ ADP + 1,2-diisopentadecanoyl-sn-glycerol 3-phosphate | cytosol | 2.7.1.107 | 1580__SBML_DOTxSBML_DOT__peg_._1529 | -
rxn10223_c: isopentadecanoyl-phosphatidate cytidylyltransferase | CTP + 1,2-diisopentadecanoyl-sn-glycerol 3-phosphate ⇌ PPi + H+ + CDP-1,2-diisopentadecanoylglycerol | cytosol | 2.7.7.41 | 1580__SBML_DOTxSBML_DOT__peg_._1590 | -
rxn03848_c: Biuret amidohydrolase | H2O + H+ + Biuret ⇌ CO2 + NH3 + Urea | cytosol | 3.5.1.84 | 1580__SBML_DOTxSBML_DOT__peg_._1660 or 1580__SBML_DOTxSBML_DOT__peg_._2354 | -
rxn08300_c: diacylglycerol kinase (n-C18:1) | ATP + 1,2-Diacyl-sn-glycerol dioctadec-11-enoyl ⇌ ADP + 1,2-dioctadec-11-enoyl-sn-glycerol 3-phosphate | cytosol | 2.7.1.107 | 1580__SBML_DOTxSBML_DOT__peg_._1529 | -
rxn08312_c: CDP-diacylglycerol synthetase (n-C18:1) | CTP + 1,2-dioctadec-11-enoyl-sn-glycerol 3-phosphate ⇌ PPi + H+ + CDP-1,2-dioctadec-11-enoylglycerol | cytosol | 2.7.7.41 | 1580__SBML_DOTxSBML_DOT__peg_._1590 | -
rxn08297_c: diacylglycerol kinase (n-C16:0) | ATP + 1,2-Diacyl-sn-glycerol dihexadecanoyl ⇌ ADP + 1,2-dihexadecanoyl-sn-glycerol 3-phosphate | cytosol | 2.7.1.107 | 1580__SBML_DOTxSBML_DOT__peg_._1529 | -
rxn08309_c: CDP-diacylglycerol synthetase (n-C16:0) | CTP + 1,2-dihexadecanoyl-sn-glycerol 3-phosphate ⇌ PPi + H+ + CDP-1,2-dihexadecanoylglycerol | cytosol | 2.7.7.41 | 1580__SBML_DOTxSBML_DOT__peg_._1590 | -
rxn05450_c: 14-methyl-trans-pentadec-2-enoyl-ACP:NAD+ oxidoreductase (A-specific) | NADH + H+ + 14-methyl-trans-pentadec-2-enoyl-ACP → NAD + 14-methyl-pentadecanoyl-ACP | cytosol | 1.3.1.0 | 1580__SBML_DOTxSBML_DOT__peg_._1290 | -
rxn03406_c: Undecaprenyl-diphospho-N-acetylmuramoyl-(N-acetylglucosamine)- | ATP + NH3 + Undecaprenyl-diphospho-N-acetylmuramoyl-(N-acetylglucosamine)-L-alanyl-D-glutamyl-L-lysyl-D-alanyl-D-alanine → ADP + Phosphate + H+ + Undecaprenyl-diphospho-N-acetylmuramoyl-(N-acetylglucosamine)-L-alanyl-D-glutaminyl-L-lysyl-D-alanyl-D-alanine | cytosol | 6.3.1.2 | 1580__SBML_DOTxSBML_DOT__peg_._1221 | -
rxn05448_c: 10-methyl-trans-undec-2-enoyl-ACP:NAD+ oxidoreductase (A-specific) | NADH + H+ + 10-methyl-trans-undec-2-enoyl-ACP → NAD + 10-methyl-undecanoyl-ACP | cytosol | 1.3.1.0 | 1580__SBML_DOTxSBML_DOT__peg_._1290 | -
rxn05425_c: 10-methyl-undecanoyl-ACP:malonyl-[acyl-carrier-protein] C-acyltransferase (decarboxylating) | Malonyl-acyl-carrierprotein- + 10-methyl-undecanoyl-ACP → CO2 + ACP + 12-methyl-3-oxo-tridecanoyl-ACP | cytosol | 2.3.1.0 | 1580__SBML_DOTxSBML_DOT__peg_._1280 and 1580__SBML_DOTxSBML_DOT__peg_._1284 | -
rxn05446_c: 6-methyl-trans-hept-2-enoyl-ACP:NAD+ oxidoreductase (A-specific) | NADH + H+ + 6-methyl-trans-hept-2-enoyl-ACP → NAD + 6-methyl-heptanoyl-ACP | cytosol | 1.3.1.0 | 1580__SBML_DOTxSBML_DOT__peg_._1290 | -
rxn05417_c: 6-methyl-heptanoyl-ACP:malonyl-[acyl-carrier-protein] C-acyltransferase (decarboxylating) | Malonyl-acyl-carrierprotein- + 6-methyl-heptanoyl-ACP → CO2 + ACP + 8-methyl-3-oxo-nonanoyl-ACP | cytosol | 2.3.1.0 | 1580__SBML_DOTxSBML_DOT__peg_._1280 and 1580__SBML_DOTxSBML_DOT__peg_._1284 | -
rxn09562_c: guanylate kinase (GMP:dATP) | H+ + dATP + GMP ⇌ GDP + dADP | cytosol | - | 1580__SBML_DOTxSBML_DOT__peg_._1243 or 1580__SBML_DOTxSBML_DOT__peg_._1244 | -
rxn03282_c: rxn03282 | NAD + 5beta-Cholestane-3alpha,7alpha,26-triol ⇌ NADH + H+ + 3alpha,7alpha-Dihydroxy-5beta-cholestan-26-al | cytosol | 1.1.1.1 | 1580__SBML_DOTxSBML_DOT__peg_._1193 or 1580__SBML_DOTxSBML_DOT__peg_._1353 or 1580__SBML_DOTxSBML_DOT__peg_._1354 or 1580__SBML_DOTxSBML_DOT__peg_._179 or 1580__SBML_DOTxSBML_DOT__peg_._2701 or 1580__SBML_DOTxSBML_DOT__peg_._338 | -
rxn01259_c: Isomaltose 6-alpha-D-glucanohydrolase | H2O + Brachiose → 2 D-Glucose | cytosol | 3.2.1.10 | 1580__SBML_DOTxSBML_DOT__peg_._2586 | -
rxn13784_c: RNA transcription | → RNA transcription | cytosol | - | (1580__SBML_DOTxSBML_DOT__peg_._1581 or 1580__SBML_DOTxSBML_DOT__peg_._1582) and (1580__SBML_DOTxSBML_DOT__peg_._2030 or 1580__SBML_DOTxSBML_DOT__peg_._2031) and (1580__SBML_DOTxSBML_DOT__peg_._2032 or 1580__SBML_DOTxSBML_DOT__peg_._2033) and 1580__SBML_DOTxSBML_DOT__peg_._1261 and 1580__SBML_DOTxSBML_DOT__peg_._1522 and 1580__SBML_DOTxSBML_DOT__peg_._1997 and 1580__SBML_DOTxSBML_DOT__peg_._2772 and 1580__SBML_DOTxSBML_DOT__peg_._38 and 1580__SBML_DOTxSBML_DOT__peg_._39 | -
rxn02584_c: N-Methylhexanamide amidohydrolase | H2O + N-Methylhexanamide ⇌ Methanamine + Hexanoate | cytosol | 3.5.1.39 | 1580__SBML_DOTxSBML_DOT__peg_._1049 | -
rxn02379_c: alpha-D-Hexose 1-phosphate 1,6-phosphomutase | alpha-D-Hexose 1-phosphate ⇌ alpha-D-Hexose 6-phosphate | cytosol | 5.4.2.2 | 1580__SBML_DOTxSBML_DOT__peg_._1841 or 1580__SBML_DOTxSBML_DOT__peg_._1842 or 1580__SBML_DOTxSBML_DOT__peg_._2285 or 1580__SBML_DOTxSBML_DOT__peg_._2805 | -
rxn05735_c: aldehyde dehydrogenase (aminoacetaldehyde, NAD) | H2O + NAD + Aminoacetaldehyde → NADH + Glycine + 2 H+ | cytosol | - | 1580__SBML_DOTxSBML_DOT__peg_._147 | -
rxn12643_c: aminopeptidase | H2O + Ala-Leu → L-Alanine + L-Leucine | cytosol | 3.4.13.18 | (1580__SBML_DOTxSBML_DOT__peg_._2281 or 1580__SBML_DOTxSBML_DOT__peg_._2372) or 1580__SBML_DOTxSBML_DOT__peg_._1229 | -
rxn10294_c: isotetradecanoyl-lipoteichoic acid synthesis (n=24), linked, unsubstituted | 24 CDPglycerol + Diglucosyl-1,2 diisotetradecanoylglycerol ⇌ 24 CMP + 24 H+ + Isotetradecanoyllipoteichoic acid (n=24), linked, unsubstituted | cytosol | 2.7.8.12 | 1580__SBML_DOTxSBML_DOT__peg_._1539 or 1580__SBML_DOTxSBML_DOT__peg_._480 or 1580__SBML_DOTxSBML_DOT__peg_._481 | -
rxn10321_c: isotetradecanoyl-lipoteichoic acid synthesis (n=24), unlinked, D-alanine substituted | 24 ATP + 24 D-Alanine + Isotetradecanoyllipoteichoic acid (n=24), linked, unsubstituted → 24 PPi + 24 AMP + 48 H+ + Isotetradecanoyllipoteichoic acid (n=24), linked, D-alanine substituted | cytosol | - | 1580__SBML_DOTxSBML_DOT__peg_._1565 | -
rxn10303_c: isotetradecanoyl-lipoteichoic acid synthesis (n=24), linked, glucose substituted | 24 UDP-glucose + Isotetradecanoyllipoteichoic acid (n=24), linked, unsubstituted ⇌ 24 UDP + Isotetradecanoyllipoteichoic acid (n=24), linked, glucose substituted | cytosol | 2.4.1.52 | 1580__SBML_DOTxSBML_DOT__peg_._1718 or 1580__SBML_DOTxSBML_DOT__peg_._1719 or 1580__SBML_DOTxSBML_DOT__peg_._1721 or 1580__SBML_DOTxSBML_DOT__peg_._1722 | -
rxn02334_c: 3',5'-Cyclic-nucleotide 5'-nucleotidohydrolase | H2O + 3',5'-Cyclic nucleotide ⇌ Nucleoside 5'-phosphate | cytosol | 3.1.4.17 | 1580__SBML_DOTxSBML_DOT__peg_._2462 or 1580__SBML_DOTxSBML_DOT__peg_._2463 | -
rxn05872_c: Secondary_alcohol:NAD+ oxidoreductase | NAD + Secondary alcohol ⇌ NADH + H+ + Ketone | cytosol | 1.1.1.1 | 1580__SBML_DOTxSBML_DOT__peg_._1193 or 1580__SBML_DOTxSBML_DOT__peg_._1353 or 1580__SBML_DOTxSBML_DOT__peg_._1354 or 1580__SBML_DOTxSBML_DOT__peg_._179 or 1580__SBML_DOTxSBML_DOT__peg_._2701 or 1580__SBML_DOTxSBML_DOT__peg_._338 | -
rxn13782_c: Protein biosynthesis | → Protein biosynthesis | cytosol | - | (1580__SBML_DOTxSBML_DOT__peg_._1066 or 1580__SBML_DOTxSBML_DOT__peg_._1067) and (1580__SBML_DOTxSBML_DOT__peg_._1211 or 1580__SBML_DOTxSBML_DOT__peg_._722) and (1580__SBML_DOTxSBML_DOT__peg_._127 or 1580__SBML_DOTxSBML_DOT__peg_._716) and (1580__SBML_DOTxSBML_DOT__peg_._2010 or 1580__SBML_DOTxSBML_DOT__peg_._2820 or 1580__SBML_DOTxSBML_DOT__peg_._459) and 1580__SBML_DOTxSBML_DOT__peg_._1026 and 1580__SBML_DOTxSBML_DOT__peg_._1032 and 1580__SBML_DOTxSBML_DOT__peg_._11 and 1580__SBML_DOTxSBML_DOT__peg_._1144 and 1580__SBML_DOTxSBML_DOT__peg_._1176 and 1580__SBML_DOTxSBML_DOT__peg_._1178 and 1580__SBML_DOTxSBML_DOT__peg_._1179 and 1580__SBML_DOTxSBML_DOT__peg_._1189 and 1580__SBML_DOTxSBML_DOT__peg_._119 and 1580__SBML_DOTxSBML_DOT__peg_._1202 and 1580__SBML_DOTxSBML_DOT__peg_._1203 and 1580__SBML_DOTxSBML_DOT__peg_._1226 and 1580__SBML_DOTxSBML_DOT__peg_._1228 and 1580__SBML_DOTxSBML_DOT__peg_._1248 and 1580__SBML_DOTxSBML_DOT__peg_._1255 and 1580__SBML_DOTxSBML_DOT__peg_._1272 and 1580__SBML_DOTxSBML_DOT__peg_._1276 and 1580__SBML_DOTxSBML_DOT__peg_._13 and 1580__SBML_DOTxSBML_DOT__peg_._1525 and 1580__SBML_DOTxSBML_DOT__peg_._1526 and 1580__SBML_DOTxSBML_DOT__peg_._1536 and 1580__SBML_DOTxSBML_DOT__peg_._1544 and 1580__SBML_DOTxSBML_DOT__peg_._1545 and 1580__SBML_DOTxSBML_DOT__peg_._1596 and 1580__SBML_DOTxSBML_DOT__peg_._1638 and 1580__SBML_DOTxSBML_DOT__peg_._1639 and 1580__SBML_DOTxSBML_DOT__peg_._1695 and 1580__SBML_DOTxSBML_DOT__peg_._1745 and 1580__SBML_DOTxSBML_DOT__peg_._1943 and 1580__SBML_DOTxSBML_DOT__peg_._1944 and 1580__SBML_DOTxSBML_DOT__peg_._1945 and 1580__SBML_DOTxSBML_DOT__peg_._1990 and 1580__SBML_DOTxSBML_DOT__peg_._1991 and 1580__SBML_DOTxSBML_DOT__peg_._1996 and 1580__SBML_DOTxSBML_DOT__peg_._1998 and 1580__SBML_DOTxSBML_DOT__peg_._1999 and 1580__SBML_DOTxSBML_DOT__peg_._2000 and 1580__SBML_DOTxSBML_DOT__peg_._2004 and 1580__SBML_DOTxSBML_DOT__peg_._2005 and 1580__SBML_DOTxSBML_DOT__peg_._2006 and 1580__SBML_DOTxSBML_DOT__peg_._2007 and 1580__SBML_DOTxSBML_DOT__peg_._2008 and 1580__SBML_DOTxSBML_DOT__peg_._2009 and 1580__SBML_DOTxSBML_DOT__peg_._2011 and 1580__SBML_DOTxSBML_DOT__peg_._2012 and 1580__SBML_DOTxSBML_DOT__peg_._2013 and 1580__SBML_DOTxSBML_DOT__peg_._2014 and 1580__SBML_DOTxSBML_DOT__peg_._2015 and 1580__SBML_DOTxSBML_DOT__peg_._2016 and 1580__SBML_DOTxSBML_DOT__peg_._2017 and 1580__SBML_DOTxSBML_DOT__peg_._2018 and 1580__SBML_DOTxSBML_DOT__peg_._2019 and 1580__SBML_DOTxSBML_DOT__peg_._2020 and 1580__SBML_DOTxSBML_DOT__peg_._2021 and 1580__SBML_DOTxSBML_DOT__peg_._2022 and 1580__SBML_DOTxSBML_DOT__peg_._2023 and 1580__SBML_DOTxSBML_DOT__peg_._2024 and 1580__SBML_DOTxSBML_DOT__peg_._2027 and 1580__SBML_DOTxSBML_DOT__peg_._2028 and 1580__SBML_DOTxSBML_DOT__peg_._2037 and 1580__SBML_DOTxSBML_DOT__peg_._2383 and 1580__SBML_DOTxSBML_DOT__peg_._24 and 1580__SBML_DOTxSBML_DOT__peg_._2773 and 1580__SBML_DOTxSBML_DOT__peg_._544 and 1580__SBML_DOTxSBML_DOT__peg_._567 and 1580__SBML_DOTxSBML_DOT__peg_._574 and 1580__SBML_DOTxSBML_DOT__peg_._622 and 1580__SBML_DOTxSBML_DOT__peg_._660 and 1580__SBML_DOTxSBML_DOT__peg_._717 and 1580__SBML_DOTxSBML_DOT__peg_._726 and 1580__SBML_DOTxSBML_DOT__peg_._727 | -
rxn05734_c: aldehyde dehydrogenase (glyoxylate, NAD) | H2O + NAD + Glyoxalate ⇌ NADH + 2 H+ + Oxalate | cytosol | - | 1580__SBML_DOTxSBML_DOT__peg_._147 | -
rxn06752_c: rxn06752 | H2O + GM2 ⇌ Neu5Ac + GA2 | cytosol | 3.2.1.18 | 1580__SBML_DOTxSBML_DOT__peg_._2322 | -
rxn06394_c: rxn06394 | Neu5Ac + LacCer ⇌ H2O + GM3 | cytosol | 3.2.1.18 | 1580__SBML_DOTxSBML_DOT__peg_._2322 | -
rxn03467_c: rxn03467 | H2O + GT1b ⇌ Neu5Ac + GD1b | cytosol | 3.2.1.18 | 1580__SBML_DOTxSBML_DOT__peg_._2322 | -
rxn06760_c: rxn06760 | Neu5Ac + GM1 ⇌ H2O + GD1a | cytosol | 3.2.1.18 | 1580__SBML_DOTxSBML_DOT__peg_._2322 | -
rxn03185_c: rxn03185 | CMP-N-acetylneuraminate + GD1a ⇌ CMP + H+ + GT1b | cytosol | 2.4.99.8 | 1580__SBML_DOTxSBML_DOT__peg_._1236 | -
rxn06759_c: rxn06759 | CMP-N-acetylneuraminate + GM1 ⇌ CMP + H+ + GD1b | cytosol | 2.4.99.8 | 1580__SBML_DOTxSBML_DOT__peg_._1236 | -
rxn10258_c: isohexadecanoyl-Diacylglycerol kinase | ATP + 1,2-Diisohexadecanoyl-sn-glycerol ⇌ ADP + 1,2-diisohexadecanoyl-sn-glycerol 3-phosphate | cytosol | 2.7.1.107 | 1580__SBML_DOTxSBML_DOT__peg_._1529 | -
rxn10225_c: isohexadecanoyl-phosphatidate cytidylyltransferase | CTP + 1,2-diisohexadecanoyl-sn-glycerol 3-phosphate ⇌ PPi + H+ + CDP-1,2-diisohexadecanoylglycerol | cytosol | 2.7.7.41 | 1580__SBML_DOTxSBML_DOT__peg_._1590 | -
rxn09989_c: Maltodextrin glucosidase (dextrin) | 5 H2O + Dextrin → 6 D-Glucose | cytosol | - | 1580__SBML_DOTxSBML_DOT__peg_._2586 | -
rxn02737_c: UDPglucosamine 4-epimerase | UDP-glucosamine ⇌ UDP-galactosamine | cytosol | 5.1.3.16 | 1580__SBML_DOTxSBML_DOT__peg_._2260 | -
rxn08025_c: Arbutin 6-phosphate glucohydrolase | H2O + Arbutin-6P ⇌ D-glucose-6-phosphate + Quinol | cytosol | 3.2.1.86 | 1580__SBML_DOTxSBML_DOT__peg_._584 | -
rxn04020_c: trehalose 6-phosphate:phosphate b-D-glucosyltransferase | Phosphate + Trehalose 6-phosphate ⇌ D-glucose-6-phosphate + beta-D-Glucose 1-phosphate | cytosol | 2.4.1.216 | 1580__SBML_DOTxSBML_DOT__peg_._1840 | -
rxn09992_c: 6-phospho-beta-glucosidase | H2O + Salicin-6P → D-glucose-6-phosphate + Saligenin | cytosol | - | 1580__SBML_DOTxSBML_DOT__peg_._584 | -
rxn00265_c: citrate oxaloacetate-lyase (forming acetate from the pro-S carboxymethyl group of citrate) | Citrate ⇌ Acetate + Oxaloacetate | cytosol | 4.1.3.6 | 1580__SBML_DOTxSBML_DOT__peg_._514 or 1580__SBML_DOTxSBML_DOT__peg_._515 or 1580__SBML_DOTxSBML_DOT__peg_._513 | -
rxn01754_c: ATP:erythritol 4-phosphotransferase | ATP + Phycite ⇌ ADP + D-Erythritol 4-phosphate | cytosol | 2.7.1.27 | 1580__SBML_DOTxSBML_DOT__peg_._1321 or 1580__SBML_DOTxSBML_DOT__peg_._1322 or 1580__SBML_DOTxSBML_DOT__peg_._319 | -
rxn05460_c: 3-Oxooctodecanoyl-ACP:malonyl-[acyl-carrier-protein] C-acyltransferase (decarboxylating) | hexadecanoyl-acp + Malonyl-acyl-carrierprotein- → CO2 + ACP + 3-Oxooctodecanoyl-ACP | cytosol | 2.3.1.0 | 1580__SBML_DOTxSBML_DOT__peg_._1280 and 1580__SBML_DOTxSBML_DOT__peg_._1284 | -
rxn04132_c: rxn04132 | H2O + 5-Hydroxyisourate → CO2 + H+ + (R)-Allantoin | cytosol | - | - | -
rxn08793_c: L-Lactate dehydrogenase (menaquinone) | L-Lactate + Menaquinone 8 → Pyruvate + Menaquinol 8 | cytosol | 1.1.2.3 | 1580__SBML_DOTxSBML_DOT__peg_._1655 or 1580__SBML_DOTxSBML_DOT__peg_._653 | -
rxn02576_c: ATP:viomycin O-phosphotransferase | ATP + Viomycin ⇌ ADP + H+ + O-Phosphoviomycin | cytosol | 2.7.1.103 | 1580__SBML_DOTxSBML_DOT__peg_._1529 | -
rxn10257_c: anteisopentadecanoyl-Diacylglycerol kinase | ATP + 1,2-Dianteisopentadecanoyl-sn-glycerol ⇌ ADP + 1,2-dianteisopentadecanoyl-sn-glycerol 3-phosphate | cytosol | 2.7.1.107 | 1580__SBML_DOTxSBML_DOT__peg_._1529 | -
rxn10224_c: anteisopentadecanoyl-phosphatidate cytidylyltransferase | CTP + 1,2-dianteisopentadecanoyl-sn-glycerol 3-phosphate ⇌ PPi + H+ + CDP-1,2-dianteisopentadecanoylglycerol | cytosol | 2.7.7.41 | 1580__SBML_DOTxSBML_DOT__peg_._1590 | -
rxn03378_c: Se-Adenosylselenohomocysteine hydrolase | H2O + Se-Adenosylselenohomocysteine ⇌ Adenosine + Selenohomocysteine | cytosol | 3.3.1.1 | 1580__SBML_DOTxSBML_DOT__peg_._1294 | -
rxn10296_c: anteisopentadecanoyl-lipoteichoic acid synthesis (n=24), linked, unsubstituted | 24 CDPglycerol + Diglucosyl-1,2 dianteisopentadecanoylglycerol ⇌ 24 CMP + 24 H+ + Anteisopentadecanoyllipoteichoic acid (n=24), linked, unsubstituted | cytosol | 2.7.8.12 | 1580__SBML_DOTxSBML_DOT__peg_._1539 or 1580__SBML_DOTxSBML_DOT__peg_._480 or 1580__SBML_DOTxSBML_DOT__peg_._481 | -
rxn10305_c: anteisopentadecanoyl-lipoteichoic acid synthesis (n=24), linked, glucose substituted | 24 UDP-glucose + Anteisopentadecanoyllipoteichoic acid (n=24), linked, unsubstituted ⇌ 24 UDP + Anteisopentadecanoyllipoteichoic acid (n=24), linked, glucose substituted | cytosol | 2.4.1.52 | 1580__SBML_DOTxSBML_DOT__peg_._1718 or 1580__SBML_DOTxSBML_DOT__peg_._1719 or 1580__SBML_DOTxSBML_DOT__peg_._1721 or 1580__SBML_DOTxSBML_DOT__peg_._1722 | -
rxn10323_c: anteisopentadecanoyl-lipoteichoic acid synthesis (n=24), unlinked, D-alanine substituted | 24 ATP + 24 D-Alanine + Anteisopentadecanoyllipoteichoic acid (n=24), linked, unsubstituted → 24 PPi + 24 AMP + 47 H+ + Anteisopentadecanoyllipoteichoic acid (n=24), linked, D-alanine substituted | cytosol | - | 1580__SBML_DOTxSBML_DOT__peg_._1565 | -
rxn06197_c: ATP:protein-L-histidine N(pi)-phosphotransferase | ATP + Protein histidine ⇌ ADP + H+ + Protein N-pros-phosphohistidine | cytosol | 2.7.13.1 | 1580__SBML_DOTxSBML_DOT__peg_._1108 or 1580__SBML_DOTxSBML_DOT__peg_._193 | -
rxn06750_c: rxn06750 | CMP-N-acetylneuraminate + GM2 ⇌ CMP + H+ + GD2 | cytosol | 2.4.99.8 | 1580__SBML_DOTxSBML_DOT__peg_._1236 | -
rxn03892_c: PPTT | Isopentenyldiphosphate + pendp → PPi + H+ + all-trans-Hexaprenyl diphosphate | cytosol | 2.5.1.-, 2.5.1.33 | 1580__SBML_DOTxSBML_DOT__peg_._1952 | -
rxn03891_c: trans-hexaprenyltranstransferase | Isopentenyldiphosphate + all-trans-Hexaprenyl diphosphate → PPi + H+ + all-trans-Heptaprenyl diphosphate | cytosol | 2.5.1.-, 2.5.1.30 | 1580__SBML_DOTxSBML_DOT__peg_._1952 | -
rxn12008_c: rxn12008 | Isopentenyldiphosphate + all-trans-Heptaprenyl diphosphate → PPi + H+ + Farnesylfarnesylgeraniol | cytosol | 2.5.1.- | - | -
rxn05445_c: 4-methyl-trans-pent-2-enoyl-ACP:NAD+ oxidoreductase (A-specific) | NADH + H+ + 4-methyl-trans-pent-2-enoyl-ACP → NAD + 4-methyl-pentanoyl-ACP | cytosol | 1.3.1.0 | 1580__SBML_DOTxSBML_DOT__peg_._1290 | -
rxn05413_c: 4-methyl-pentanoyl-ACP:malonyl-[acyl-carrier-protein] C-acyltransferase (decarboxylating) | Malonyl-acyl-carrierprotein- + 4-methyl-pentanoyl-ACP → CO2 + ACP + 6-methyl-3-oxo-heptanoyl-ACP | cytosol | 2.3.1.0 | 1580__SBML_DOTxSBML_DOT__peg_._1280 and 1580__SBML_DOTxSBML_DOT__peg_._1284 | -
rxn05449_c: 12-methyl-trans-tridec-2-enoyl-ACP:NAD+ oxidoreductase (A-specific) | NADH + H+ + 12-methyl-trans-tridec-2-enoyl-ACP → NAD + 12-methyl-tridecanoyl-ACP | cytosol | 1.3.1.0 | 1580__SBML_DOTxSBML_DOT__peg_._1290 | -
rxn05429_c: 12-methyl-tridecanoyl-ACP:malonyl-[acyl-carrier-protein] C-acyltransferase (decarboxylating) | Malonyl-acyl-carrierprotein- + 12-methyl-tridecanoyl-ACP → CO2 + ACP + 14-methyl-3-oxo-pentadecanoyl-ACP | cytosol | 2.3.1.0 | 1580__SBML_DOTxSBML_DOT__peg_._1280 and 1580__SBML_DOTxSBML_DOT__peg_._1284 | -
rxn06870_c: [Protein]-L-serine epimerase | Protein serine ⇌ [Protein]-D-serine | cytosol | 5.1.1.16 | 1580__SBML_DOTxSBML_DOT__peg_._1077 | -
rxn00773_c: ADP:D-ribose-5-phosphate adenylyltransferase | ADP + ribose-5-phosphate ⇌ Phosphate + ADPribose | cytosol | 2.7.7.35 | 1580__SBML_DOTxSBML_DOT__peg_._1879 | -
rxn10295_c: isopentadecanoyl-lipoteichoic acid synthesis (n=24), linked, unsubstituted | 24 CDPglycerol + Diglucosyl-1,2 diisopentadecanoylglycerol ⇌ 24 CMP + 24 H+ + Isopentadecanoyllipoteichoic acid (n=24), linked, unsubstituted | cytosol | 2.7.8.12 | 1580__SBML_DOTxSBML_DOT__peg_._1539 or 1580__SBML_DOTxSBML_DOT__peg_._480 or 1580__SBML_DOTxSBML_DOT__peg_._481 | -
rxn10304_c: isopentadecanoyl-lipoteichoic acid synthesis (n=24), linked, glucose substituted | 24 UDP-glucose + Isopentadecanoyllipoteichoic acid (n=24), linked, unsubstituted ⇌ 24 UDP + Isopentadecanoyllipoteichoic acid (n=24), linked, glucose substituted | cytosol | 2.4.1.52 | 1580__SBML_DOTxSBML_DOT__peg_._1718 or 1580__SBML_DOTxSBML_DOT__peg_._1719 or 1580__SBML_DOTxSBML_DOT__peg_._1721 or 1580__SBML_DOTxSBML_DOT__peg_._1722 | -
rxn10322_c: isopentadecanoyl-lipoteichoic acid synthesis (n=24), unlinked, D-alanine substituted | 24 ATP + 24 D-Alanine + Isopentadecanoyllipoteichoic acid (n=24), linked, unsubstituted → 24 PPi + 24 AMP + 48 H+ + Isopentadecanoyllipoteichoic acid (n=24), linked, D-alanine substituted | cytosol | - | 1580__SBML_DOTxSBML_DOT__peg_._1565 | -
rxn06728_c: CMP-N-acetylneuraminate:alpha-N-acetylneuraminyl-2,3-beta-D-galactoside alpha-2,8-N-acetylneuraminyltransferase | CMP-N-acetylneuraminate + alpha-N-Acetylneuraminyl-2,3-beta-D-galactosyl-R ⇌ CMP + H+ + alpha-N-Acetylneuraminyl-2,8-alpha-N-acetylneuraminyl-2,3-beta-D- galactosyl-R | cytosol | 2.4.99.8 | 1580__SBML_DOTxSBML_DOT__peg_._1236 | -
rxn02391_c: Lysolecithin 2,3-acylmutase | 3-Lysolecithin ⇌ 2-Lysolecithin | cytosol | 5.4.1.1 | 1580__SBML_DOTxSBML_DOT__peg_._831 | -
rxn01480_c: 3-Hydroxy-2-methylpropanoate:NAD+ oxidoreductase | NAD + 3-Hydroxyisobutyrate ⇌ NADH + H+ + 3-Oxo-2-methylpropanoate | cytosol | 1.1.1.31 | 1580__SBML_DOTxSBML_DOT__peg_._737 | -
rxn01241_c: Dihydrolipoamide:NAD+ oxidoreductase | NAD + Dihydrolipoamide ⇌ NADH + H+ + Lipoamide | cytosol | 1.8.1.4 | 1580__SBML_DOTxSBML_DOT__peg_._1656 | -
rxn08294_c: diacylglycerol kinase (n-C12:0) | ATP + 1,2-Diacyl-sn-glycerol didodecanoyl ⇌ ADP + 1,2-didodecanoyl-sn-glycerol 3-phosphate | cytosol | 2.7.1.107 | 1580__SBML_DOTxSBML_DOT__peg_._1529 | -
rxn08306_c: CDP-diacylglycerol synthetase (n-C12:0) | CTP + 1,2-didodecanoyl-sn-glycerol 3-phosphate ⇌ PPi + H+ + CDP-1,2-didodecanoylglycerol | cytosol | 2.7.7.41 | 1580__SBML_DOTxSBML_DOT__peg_._1590 | -
rxn00608_c: 6-phospho-beta-D-glucosyl-(1->4)-D-glucose 6-phosphoglucohydrolase | H2O + cellobiose 6-phoshate → D-Glucose + D-glucose-6-phosphate | cytosol | 3.2.1.86 | 1580__SBML_DOTxSBML_DOT__peg_._584 or 1580__SBML_DOTxSBML_DOT__peg_._584 | -
rxn05447_c: 8-methyl-trans-non-2-enoyl-ACP:NAD+ oxidoreductase (A-specific) | NADH + H+ + 8-methyl-trans-non-2-enoyl-ACP → NAD + 8-methyl-nonanoyl-ACP | cytosol | 1.3.1.0 | 1580__SBML_DOTxSBML_DOT__peg_._1290 | -
rxn05421_c: 8-methyl-nonanoyl-ACP:malonyl-[acyl-carrier-protein] C-acyltransferase (decarboxylating) | Malonyl-acyl-carrierprotein- + 8-methyl-nonanoyl-ACP → CO2 + ACP + 10-methyl-3-oxo-undecanoyl-ACP | cytosol | 2.3.1.0 | 1580__SBML_DOTxSBML_DOT__peg_._1280 and 1580__SBML_DOTxSBML_DOT__peg_._1284 | -
rxn10290_c: myristoyl-lipoteichoic acid synthesis (n=24), linked, unsubstituted | 24 CDPglycerol + Diglucosyl-1,2 dimyristoylglycerol ⇌ 24 CMP + 24 H+ + Myristoyllipoteichoic acid (n=24), linked, unsubstituted | cytosol | 2.7.8.12 | 1580__SBML_DOTxSBML_DOT__peg_._1539 or 1580__SBML_DOTxSBML_DOT__peg_._480 or 1580__SBML_DOTxSBML_DOT__peg_._481 | -
rxn10317_c: myristoyl-lipoteichoic acid synthesis (n=24), unlinked, D-alanine substituted | 24 ATP + 24 D-Alanine + Myristoyllipoteichoic acid (n=24), linked, unsubstituted → 24 PPi + 24 AMP + 50 H+ + Myristoyllipoteichoic acid (n=24), linked, D-alanine substituted | cytosol | - | 1580__SBML_DOTxSBML_DOT__peg_._1565 | -
rxn10299_c: myristoyl-lipoteichoic acid synthesis (n=24), linked, glucose substituted | 24 UDP-glucose + Myristoyllipoteichoic acid (n=24), linked, unsubstituted ⇌ 24 UDP + Myristoyllipoteichoic acid (n=24), linked, glucose substituted | cytosol | 2.4.1.52 | 1580__SBML_DOTxSBML_DOT__peg_._1718 or 1580__SBML_DOTxSBML_DOT__peg_._1719 or 1580__SBML_DOTxSBML_DOT__peg_._1721 or 1580__SBML_DOTxSBML_DOT__peg_._1722 | -
rxn03409_c: Undecaprenyl-diphospho-N-acetylmuramoyl-(N-acetylglucosamine)- | ATP + NH3 + Undecaprenyl-diphospho-N-acetylmuramoyl--N-acetylglucosamine-L-ala-D-glu-meso-2-6-diaminopimeloyl-D-ala-D-ala → ADP + Phosphate + H+ + Undecaprenyl-diphospho-N-acetylmuramoyl-(N-acetylglucosamine)-L-alanyl-D-glutaminyl-meso-2,6-diaminopimeloyl-D-alanyl-D-alanine | cytosol | 6.3.1.2 | 1580__SBML_DOTxSBML_DOT__peg_._1221 | -
rxn10192_c: CDP-glycerol:poly(glycerophosphate) glycerophosphotransferase | 45 CDPglycerol + N-Acetyl-beta-D-mannosaminyl-1,4-N-acetyl-D- glucosaminyldiphosphoundecaprenol ⇌ 45 CMP + 45 H+ + Prenol-45n teichoic acid | cytosol | 2.7.8.12 | (1580__SBML_DOTxSBML_DOT__peg_._1539 or 1580__SBML_DOTxSBML_DOT__peg_._480 or 1580__SBML_DOTxSBML_DOT__peg_._481) and 1580__SBML_DOTxSBML_DOT__peg_._1541 | -
rxn10193_c: Poly(glycerol-phosphate) alpha-glucosyltransferase | 45 UDP-glucose + Prenol-45n teichoic acid ⇌ 45 UDP + Prenol-45n teichoic acid-glucose substituted | cytosol | 2.4.1.52 | 1580__SBML_DOTxSBML_DOT__peg_._1718 or 1580__SBML_DOTxSBML_DOT__peg_._1719 or 1580__SBML_DOTxSBML_DOT__peg_._1721 or 1580__SBML_DOTxSBML_DOT__peg_._1722 | -
rxn10191_c: D-alanine-poly(phosphoribitol) ligase | 45 ATP + 45 D-Alanine + Prenol-45n teichoic acid → 45 PPi + 45 AMP + 90 H+ + Prenol-45n teichoic acid-alanine substituted | cytosol | 6.1.1.13 | 1580__SBML_DOTxSBML_DOT__peg_._1565 and 1580__SBML_DOTxSBML_DOT__peg_._1567 and 1580__SBML_DOTxSBML_DOT__peg_._1568 | -
rxn10052_c: adenylate kinase (Inorganic triphosphate) | AMP + Triphosphate ⇌ ADP + PPi | cytosol | - | 1580__SBML_DOTxSBML_DOT__peg_._2002 | -
rxn04133_c: rxn04133 | H2O + 5-Hydroxyisourate → CO2 + H+ + Allantoin | cytosol | - | - | -
rxn10289_c: palmitoyl-lipoteichoic acid synthesis (n=24), linked, unsubstituted | 24 CDPglycerol + Diglucosyl-1,2 dipalmitoylglycerol ⇌ 24 CMP + 24 H+ + Palmitoyllipoteichoic acid (n=24), linked, unsubstituted | cytosol | 2.7.8.12 | 1580__SBML_DOTxSBML_DOT__peg_._1539 or 1580__SBML_DOTxSBML_DOT__peg_._480 or 1580__SBML_DOTxSBML_DOT__peg_._481 | -
rxn10298_c: palmitoyl-lipoteichoic acid synthesis (n=24), linked, glucose substituted | 24 UDP-glucose + Palmitoyllipoteichoic acid (n=24), linked, unsubstituted ⇌ 24 UDP + Palmitoyllipoteichoic acid (n=24), linked, glucose substituted | cytosol | 2.4.1.52 | 1580__SBML_DOTxSBML_DOT__peg_._1718 or 1580__SBML_DOTxSBML_DOT__peg_._1719 or 1580__SBML_DOTxSBML_DOT__peg_._1721 or 1580__SBML_DOTxSBML_DOT__peg_._1722 | -
rxn10316_c: palmitoyl-lipoteichoic acid synthesis (n=24), unlinked, D-alanine substituted | 24 ATP + 24 D-Alanine + Palmitoyllipoteichoic acid (n=24), linked, unsubstituted → 24 PPi + 24 AMP + 48 H+ + Palmitoyllipoteichoic acid (n=24), linked, D-alanine substituted | cytosol | - | 1580__SBML_DOTxSBML_DOT__peg_._1565 | -
rxn09296_c: hydrogen peroxide reductase (thioredoxin) | H2O2 + trdrd → 2 H2O + trdox | cytosol | 1.11.1.- | Thioredoxin or Thioredoxin | -
rxn05464_c: trans-Octodec-2-enoyl-ACP:NAD+ oxidoreductase (A-specific) | NADH + H+ + trans-Octodec-2-enoyl-ACP → NAD + Octodecanoyl-ACP | cytosol | 1.3.1.0 | 1580__SBML_DOTxSBML_DOT__peg_._1290 | -
rxn10255_c: isotetradecanoyl-Diacylglycerol kinase | ATP + 1,2-Diisotetradecanoyl-sn-glycerol ⇌ ADP + 1,2-diisotetradecanoyl-sn-glycerol 3-phosphate | cytosol | 2.7.1.107 | 1580__SBML_DOTxSBML_DOT__peg_._1529 | -
rxn10222_c: isotetradecanoyl-phosphatidate cytidylyltransferase | CTP + 1,2-diisotetradecanoyl-sn-glycerol 3-phosphate ⇌ PPi + H+ + CDP-1,2-diisotetradecanoylglycerol | cytosol | 2.7.7.41 | 1580__SBML_DOTxSBML_DOT__peg_._1590 | -
rxn08295_c: diacylglycerol kinase (n-C14:0) | ATP + 1,2-Diacyl-sn-glycerol ditetradecanoyl ⇌ ADP + 1,2-ditetradecanoyl-sn-glycerol 3-phosphate | cytosol | 2.7.1.107 | 1580__SBML_DOTxSBML_DOT__peg_._1529 | -
rxn08307_c: CDP-diacylglycerol synthetase (n-C14:0) | CTP + 1,2-ditetradecanoyl-sn-glycerol 3-phosphate ⇌ PPi + H+ + CDP-1,2-ditetradecanoylglycerol | cytosol | 2.7.7.41 | 1580__SBML_DOTxSBML_DOT__peg_._1590 | -
rxn08298_c: diacylglycerol kinase (n-C16:1) | ATP + 1,2-Diacyl-sn-glycerol dihexadec-9-enoyl ⇌ ADP + 1,2-dihexadec-9-enoyl-sn-glycerol 3-phosphate | cytosol | 2.7.1.107 | 1580__SBML_DOTxSBML_DOT__peg_._1529 | -
rxn08310_c: CDP-diacylglycerol synthetase (n-C16:1) | CTP + 1,2-dihexadec-9-enoyl-sn-glycerol 3-phosphate ⇌ PPi + H+ + CDP-1,2-dihexadec-9-enoylglycerol | cytosol | 2.7.7.41 | 1580__SBML_DOTxSBML_DOT__peg_._1590 | -
rxn10282_c: stearoyl-UDP-glucosyltransferase (monoglucosyl) | UDP-glucose + 1,2-Diacyl-sn-glycerol dioctadecanoyl → UDP + Monoglucosyl-1,2 distearoylglycerol | cytosol | - | - | -
rxn10273_c: stearoyl-UDP-glucosyltransferase (diglucosyl) | UDP-glucose + Monoglucosyl-1,2 distearoylglycerol → UDP + Diglucosyl-1,2 distearoylglycerol | cytosol | - | - | -
rxn10291_c: stearoyl-lipoteichoic acid synthesis (n=24), linked, unsubstituted | 24 CDPglycerol + Diglucosyl-1,2 distearoylglycerol ⇌ 24 CMP + 24 H+ + Stearoyllipoteichoic acid (n=24), linked, unsubstituted | cytosol | 2.7.8.12 | 1580__SBML_DOTxSBML_DOT__peg_._1539 or 1580__SBML_DOTxSBML_DOT__peg_._480 or 1580__SBML_DOTxSBML_DOT__peg_._481 | -
rxn10300_c: stearoyl-lipoteichoic acid synthesis (n=24), linked, glucose substituted | 24 UDP-glucose + Stearoyllipoteichoic acid (n=24), linked, unsubstituted ⇌ 24 UDP + Stearoyllipoteichoic acid (n=24), linked, glucose substituted | cytosol | 2.4.1.52 | 1580__SBML_DOTxSBML_DOT__peg_._1718 or 1580__SBML_DOTxSBML_DOT__peg_._1719 or 1580__SBML_DOTxSBML_DOT__peg_._1721 or 1580__SBML_DOTxSBML_DOT__peg_._1722 | -
rxn10318_c: stearoyl-lipoteichoic acid synthesis (n=24), unlinked, D-alanine substituted | 24 ATP + 24 D-Alanine + Stearoyllipoteichoic acid (n=24), linked, unsubstituted → 24 PPi + 24 AMP + 48 H+ + Stearoyllipoteichoic acid (n=24), linked, D-alanine substituted | cytosol | - | 1580__SBML_DOTxSBML_DOT__peg_._1565 | -
rxn10309_c: stearoyl-lipoteichoic acid synthesis (n=24), linked, N-acetylglucosamine substituted | 24 UDP-N-acetylglucosamine + Stearoyllipoteichoic acid (n=24), linked, unsubstituted → 24 UDP + Stearoyllipoteichoic acid (n=24), linked, N-acetyl-D-glucosamine | cytosol | 2.7.8.- | - | -
rxn05291_c: b-ketoacyl synthetase (palmitate, n-C16:0) | 6 H2O + 14 NADP + 8 CoA + 7 CO2 + Palmitate → 14 NADPH + Acetyl-CoA + 20 H+ + 7 Malonyl-CoA | cytosol | - | - | -
rxn06673_c: Acetyl-CoA:carbon-dioxide ligase (ADP-forming) | Acetyl-CoA + Carboxybiotin-carboxyl-carrier protein → Malonyl-CoA + Holo-[carboxylase] | cytosol | 6.4.1.2 | 1580__SBML_DOTxSBML_DOT__peg_._1288 and 1580__SBML_DOTxSBML_DOT__peg_._1289 | -
rxn06672_c: biotin-carboxyl-carrier-protein:carbon-dioxide ligase (ADP-forming) | ATP + H2CO3 + Holo-[carboxylase] ⇌ ADP + Phosphate + H+ + Carboxybiotin-carboxyl-carrier protein | cytosol | 6.3.4.14 | 1580__SBML_DOTxSBML_DOT__peg_._1285 and 1580__SBML_DOTxSBML_DOT__peg_._1287 | -
rxn01133_c: Acetyl-CoA:maltose O-acetyltransferase | Acetyl-CoA + Maltose → CoA + Acetyl-maltose | cytosol | 2.3.1.79 | 1580__SBML_DOTxSBML_DOT__peg_._2066 or 1580__SBML_DOTxSBML_DOT__peg_._2075 or 1580__SBML_DOTxSBML_DOT__peg_._2288 or 1580__SBML_DOTxSBML_DOT__peg_._349 | -
rxn10283_c: isoheptadecanoyl-UDP-glucosyltransferase (monoglucosyl) | UDP-glucose + 1,2-Diisoheptadecanoyl-sn-glycerol → UDP + Monoglucosyl-1,2 diisoheptadecanoylglycerol | cytosol | - | - | -
rxn10274_c: isoheptadecanoyl-UDP-glucosyltransferase (diglucosyl) | UDP-glucose + Monoglucosyl-1,2 diisoheptadecanoylglycerol → UDP + Diglucosyl-1,2 diisoheptadecanoylglycerol | cytosol | - | - | -
rxn10292_c: isoheptadecanoyl-lipoteichoic acid synthesis (n=24), linked, unsubstituted | 24 CDPglycerol + Diglucosyl-1,2 diisoheptadecanoylglycerol ⇌ 24 CMP + 24 H+ + Isoheptadecanoyllipoteichoic acid (n=24), linked, unsubstituted | cytosol | 2.7.8.12 | 1580__SBML_DOTxSBML_DOT__peg_._1539 or 1580__SBML_DOTxSBML_DOT__peg_._480 or 1580__SBML_DOTxSBML_DOT__peg_._481 | -
rxn10301_c: isoheptadecanoyl-lipoteichoic acid synthesis (n=24), linked, glucose substituted | 24 UDP-glucose + Isoheptadecanoyllipoteichoic acid (n=24), linked, unsubstituted ⇌ 24 UDP + Isoheptadecanoyllipoteichoic acid (n=24), linked, glucose substituted | cytosol | 2.4.1.52 | 1580__SBML_DOTxSBML_DOT__peg_._1718 or 1580__SBML_DOTxSBML_DOT__peg_._1719 or 1580__SBML_DOTxSBML_DOT__peg_._1721 or 1580__SBML_DOTxSBML_DOT__peg_._1722 | -
rxn10319_c: isoheptadecanoyl-lipoteichoic acid synthesis (n=24), unlinked, D-alanine substituted | 24 ATP + 24 D-Alanine + Isoheptadecanoyllipoteichoic acid (n=24), linked, unsubstituted → 24 PPi + 24 AMP + 48 H+ + Isoheptadecanoyllipoteichoic acid (n=24), linked, D-alanine substituted | cytosol | - | 1580__SBML_DOTxSBML_DOT__peg_._1565 | -
rxn10310_c: isoheptadecanoyl-lipoteichoic acid synthesis (n=24), linked, N-acetylglucosamine substituted | 24 UDP-N-acetylglucosamine + Isoheptadecanoyllipoteichoic acid (n=24), linked, unsubstituted → 24 UDP + Isoheptadecanoyllipoteichoic acid (n=24), linked, N-acetyl-D-glucosamine | cytosol | 2.7.8.- | - | -
rxn12224_c: 2-octaprenyl-6-methoxyphenol hydroxylase | O2 + 2-Octaprenyl-6-methoxyphenol → H2O + 2-Octaprenyl-6-methoxy-1,4-benzoquinone | cytosol | - | - | -
rxn10284_c: anteisoheptadecanoyl-UDP-glucosyltransferase (monoglucosyl) | UDP-glucose + 1,2-Dianteisoheptadecanoyl-sn-glycerol → UDP + Monoglucosyl-1,2 dianteisoheptadecanoylglycerol | cytosol | - | - | -
rxn10275_c: anteisoheptadecanoyl-UDP-glucosyltransferase (diglucosyl) | UDP-glucose + Monoglucosyl-1,2 dianteisoheptadecanoylglycerol → UDP + Diglucosyl-1,2 dianteisoheptadecanoylglycerol | cytosol | - | - | -
rxn10293_c: anteisoheptadecanoyl-lipoteichoic acid synthesis (n=24), linked, unsubstituted | 24 CDPglycerol + Diglucosyl-1,2 dianteisoheptadecanoylglycerol ⇌ 24 CMP + 24 H+ + Anteisoheptadecanoyllipoteichoic acid (n=24), linked, unsubstituted | cytosol | 2.7.8.12 | 1580__SBML_DOTxSBML_DOT__peg_._1539 or 1580__SBML_DOTxSBML_DOT__peg_._480 or 1580__SBML_DOTxSBML_DOT__peg_._481 | -
rxn10302_c: anteisoheptadecanoyl-lipoteichoic acid synthesis (n=24), linked, glucose substituted | 24 UDP-glucose + Anteisoheptadecanoyllipoteichoic acid (n=24), linked, unsubstituted ⇌ 24 UDP + Anteisoheptadecanoyllipoteichoic acid (n=24), linked, glucose substituted | cytosol | 2.4.1.52 | 1580__SBML_DOTxSBML_DOT__peg_._1718 or 1580__SBML_DOTxSBML_DOT__peg_._1719 or 1580__SBML_DOTxSBML_DOT__peg_._1721 or 1580__SBML_DOTxSBML_DOT__peg_._1722 | -
rxn10320_c: anteisoheptadecanoyl-lipoteichoic acid synthesis (n=24), unlinked, D-alanine substituted | 24 ATP + 24 D-Alanine + Anteisoheptadecanoyllipoteichoic acid (n=24), linked, unsubstituted → 24 PPi + 24 AMP + 48 H+ + Anteisoheptadecanoyllipoteichoic acid (n=24), linked, D-alanine substituted | cytosol | - | 1580__SBML_DOTxSBML_DOT__peg_._1565 | -
rxn10311_c: anteisoheptadecanoyl-lipoteichoic acid synthesis (n=24), linked, N-acetylglucosamine substituted | 24 UDP-N-acetylglucosamine + Anteisoheptadecanoyllipoteichoic acid (n=24), linked, unsubstituted → 24 UDP + Anteisoheptadecanoyllipoteichoic acid (n=24), linked, N-acetyl-D-glucosamine | cytosol | 2.7.8.- | - | -
rxn12225_c: 2-octaprenylphenol hydroxylase | O2 + 2 2-Octaprenylphenol → 2 2-Octaprenyl-6-hydroxyphenol | cytosol | - | - | -
rxn02268_c: (S)-2-methylbutanoyl-CoA:oxygen 2,3-oxidoreductase | 2 H2O + 2 Tiglyl-CoA → O2 + 2 2-Methylbutyryl-CoA | cytosol | 1.3.99.2 | - | -
rxn00137_c: Adenosine 3',5'-bisphosphate 3'-phosphohydrolase | H2O + Adenosine 3-5-bisphosphate → Phosphate + AMP | cytosol | 3.1.3.7 | - | -
rxn08688_c: Hydrogen sulfide oxidation | 2 O2 + H2S → Sulfate + H+ | cytosol | - | - | -
rxn08815_c: Lysophospholipase L1 (2-acylglycerophosphoglycerol, n-C18:0) (periplasm) | H+ + ocdca + Glycerophosphoglycerol → H2O + 1-Acyl-sn-glycero-3-phosphoglycerol octadecanoyl | cytosol | 3.1.1.5 | - | -
rxn09163_c: Phospholipase A2 (phosphatidylglycerol, n-C18:0) (periplasm) | H+ + ocdca + 1-Acyl-sn-glycero-3-phosphoglycerol octadecanoyl → H2O + Phosphatidylglycerol dioctadecanoyl | cytosol | 3.1.1.4 | - | -
rxn10336_c: stearoyl-cardiolipin synthase | 2 Phosphatidylglycerol dioctadecanoyl → Glycerol + Stearoylcardiolipin (B. subtilis) | cytosol | - | - | -
rxn08843_c: Lysophospholipase L2 (2-acylglycerophosphoethanolamine, n-C18:0) | H+ + Glycerophosphoethanolamine + ocdca → H2O + 2-Acyl-sn-glycero-3-phosphoethanolamine (n-C18:0) | cytosol | 3.1.1.5 | - | -
rxn09135_c: Phospholipase A1 (phosphatidylethanolamine, n-C18:0) (periplasm) | H+ + ocdca + 2-Acyl-sn-glycero-3-phosphoethanolamine (n-C18:0) → H2O + phosphatidylethanolamine dioctadecanoyl | cytosol | 3.1.1.32 | - | -
rxn10197_c: TECA4S | H2O + 30 UDP-glucose + 30 UDP-N-acetyl-D-galactosamine → 30 UDP + 30 H+ + 30 UMP + tcam | cytosol | - | - | -
rxn06372_c: S-Adenosyl-L-methionine:unsaturated-phospholipid methyltransferase (methenylating) | S-Adenosyl-L-methionine + Phospholipid olefinic fatty acid ⇌ S-Adenosyl-homocysteine + H+ + Phospholipid methylene fatty acid | cytosol | 2.1.1.16 | 1580__SBML_DOTxSBML_DOT__peg_._2282 | -
rxn13661_c: S-adenosylmethione:2-demthylmenaquinone methyltransferase (menaquinone 7) | S-Adenosyl-homocysteine + H+ + Menaquinone 7 → S-Adenosyl-L-methionine + 2dmmq7 | cytosol | - | - | -
rxn05267_c: 1,4-dihydroxy-2-naphthoate octaprenyltransferase | NADH + CO2 + PPi + H+ + 2dmmq7 → NAD + 1-4-Dihydroxy-2-naphthoate + all-trans-Heptaprenyl diphosphate | cytosol | - | - | -